# Cardiolipin Biosynthesis CL(11:0/i-13:0/16:0/i-17:0) (SMP0187202)

Organism: Homo sapiens
Category: Metabolite Pathway / Metabolic

## Description
Cardiolipin (CL) is an important component of the inner mitochondrial membrane where it constitutes about 20% of the total lipid composition. It is essential for the optimal function of numerous enzymes that are involved in mitochondrial energy metabolism (Wikipedia). Cardiolipin biosynthesis occurs mainly in the mitochondria, but there also exists an alternative synthesis route for CDP-diacylglycerol that takes place in the endoplasmic reticulum. This second route may supplement this pathway. All membrane-localized enzymes are coloured dark green in the image. First, dihydroxyacetone phosphate (or glycerone phosphate) from glycolysis is used by the cytosolic enzyme glycerol-3-phosphate dehydrogenase [NAD(+)] to synthesize sn-glycerol 3-phosphate. Second, the mitochondrial outer membrane enzyme glycerol-3-phosphate acyltransferase esterifies an acyl-group to the sn-1 position of sn-glycerol 3-phosphate to form 1-acyl-sn-glycerol 3-phosphate (lysophosphatidic acid or LPA). Third, the enzyme 1-acyl-sn-glycerol-3-phosphate acyltransferase converts LPA into phosphatidic acid (PA or 1,2-diacyl-sn-glycerol 3-phosphate) by esterifying an acyl-group to the sn-2 position of the glycerol backbone. PA is then transferred to the inner mitochondrial membrane to continue cardiolipin synthesis. Fourth, magnesium-dependent phosphatidate cytidylyltransferase catalyzes the conversion of PA into CDP-diacylglycerol. Fifth, CDP-diacylglycerol--glycerol-3-phosphate 3-phosphatidyltransferase synthesizes phosphatidylglycerophosphate (PGP). Sixth, phosphatidylglycerophosphatase and protein-tyrosine phosphatase dephosphorylates PGP to form phosphatidylglycerol (PG). Last, cardiolipin synthase catalyzes the synthesis of cardiolipin by transferring a phosphatidyl group from a second CDP-diacylglycerol to PG. It requires a divalent metal cation cofactor.

## Proteins
Glycerol-3-phosphate dehydrogenase [NAD(+)], cytoplasmic (GPD1, P21695); 1-Acyl-sn-glycerol-3-phosphate acyltransferase epsilon (AGPAT5, Q9NUQ2); Phosphatidate cytidylyltransferase 2 (CDS2, O95674); CDP-diacylglycerol--glycerol-3-phosphate 3-phosphatidyltransferase, mitochondrial (PGS1, Q32NB8); Phosphatidylglycerophosphatase and protein-tyrosine phosphatase 1 (PTPMT1, Q8WUK0); Cardiolipin synthase (CRLS1, Q9UJA2); Glycerol-3-phosphate acyltransferase

## Genes in the diagram
GPAM

## Metabolites
Coenzyme A; Cytidine monophosphate; Cytidine triphosphate; Dihydroxyacetone phosphate; Glycerol 3-phosphate; Hydrogen Ion; Isotridecanoyl-CoA; NAD; NADH; PG(16:0/16:0); Phosphate; Pyrophosphate; Undecanoyl-CoA; Water

## Reactions among these elements
1. Dihydroxyacetone phosphate + NADH => Glycerol 3-phosphate + NAD; catalysed by Glycerol-3-phosphate dehydrogenase [NAD(+)], cytoplasmic (GPD1)

## References
PMID 16678169, PMID 21173190, PMID 22409430, PMID 18238778, PMID 24549054, PMID 7772607, PMID 14702039, PMID 17974005